BT (mendessoares/MMinte): Peptidoglycan Metabolism
Organism: Bacteroides thetaiotaomicron VPI-5482
3 reactions and 6 genes.
The model file names no subsystems; reactions are grouped by the subsystem or pathway that their identifiers have in BiGG, VMH, KEGG or MetaCyc, so a group may be only a fragment of its pathway.

1. phospho-N-acetylmuramoyl-pentapeptide-transferase (gamma-glutamate), EC 2.7.8.13
   UDP-N-acetylmuramoyl-L-alanyl-gamma-D-glutamyl-L-lysyl-D-alanyl-D-alanine + Undecaprenyl phosphate -> Undecaprenyl-diphospho-N-acetylmuramoyl-L-alanyl-gamma-D-glutamyl-L-lysyl-D-alanyl-D-alanine + UMP C9H11N2O9P  (cytosol)
   Genes: BT_3451

2. UDP-N-acetylglucosamine-N-acetylmuramyl-(pentapeptide)pyrophosphoryl-undecaprenol N-acetylglucosamine transferase, EC 2.4.1.227
   Undecaprenyl-diphospho-N-acetylmuramoyl-L-alanyl-gamma-D-glutamyl-L-lysyl-D-alanyl-D-alanine + UDP-N-acetyl-D-glucosamine -> H+ + Undecaprenyl-diphospho-N-acetylmuramoyl-(N-acetylglucosamine)-L-alanyl-gamma-D-glutamyl-L-lysyl-D-alanyl-D-alanine + UDP C9H11N2O12P2  (cytosol)
   Genes: BT_3448

3. Peptidoglycan subunit synthesis
   Undecaprenyl-diphospho-N-acetylmuramoyl-(N-acetylglucosamine)-L-ala-D-glu-meso-2,6-diaminopimeloyl-D-ala-D-ala -> H+ + Peptidoglycan subunit of Escherichia coli + Undecaprenyl diphosphate  (cytosol)
   Genes: BT_3453 or BT_0943 or BT_0162 or BT_2501